Dioxin degradation in Legionella pneumophila (strain Paris)
Subsystem of Path2Models BMID000000140605, a genome-scale metabolic model of Legionella pneumophila (strain Paris). It holds 1 reaction and 1 gene.
The model assigns no subsystems; reactions are grouped by the KEGG pathway of their KEGG reaction, so a group may be only a fragment of its pathway. Arrows are two-way because the pipeline did not curate directions.

reaction | equation | compartment | EC | gene rule | PMID
4-hydroxy-2-oxopentanoate pyruvate-lyase (acetaldehyde-forming) | pyruvate + acetaldehyde <=> 4-hydroxy-2-oxopentanoate | intracellular | 4.1.3.39 | lpp2735 | -